Pyrimidine Biosynthesis in Homo sapiens
Subsystem of testTissueModel (opencobra/cobratoolbox), a genome-scale metabolic model of Homo sapiens. It holds 8 reactions and 6 genes.

- 2 ATP + L-Glutamine + H2O + Bicarbonate → 2 ADP + Carbamoyl phosphate + L-Glutamate + 2 H+ + Phosphate in the cytosol. carbamoyl-phosphate synthase (glutamine-hydrolysing) (EC 6.3.5.5), encoded by CAD.
- L-Aspartate + Carbamoyl phosphate ⇌ N-Carbamoyl-L-aspartate + H+ + Phosphate in the cytosol. aspartate carbamoyltransferase (reversible) (EC 2.1.3.2), encoded by CAD.
- (S)-Dihydroorotate + H2O ⇌ N-Carbamoyl-L-aspartate + H+ in the cytosol. dihydroorotase (EC 3.5.2.3), encoded by CAD.
- ATP + L-Glutamine + H2O + UTP → ADP + CTP + L-Glutamate + 2 H+ + Phosphate in the cytosol. CTP synthase (glutamine) (EC 6.3.4.2), encoded by (CTPS2) or (CTPS2).
- (S)-Dihydroorotate [cytosol] + Ubiquinone-10 [mitochondrion] → Orotate [cytosol] + Ubiquinol-10 [mitochondrion]. dihydoorotic acid dehydrogenase (quinone10), encoded by DHODH. PMID 10727948. _06-15-05 - EC 1.3.3.1
IT based on Bader et al, 1998, Prot. Expr. Purif,., 13,414-422  (I guess it is ubiquinone but i am not sure ) (needs FMN as cofactor) v(enzyme is located in inner-membrane of mitochondria, reaction take place in cytosol (Fig. 8 Rawls et al PMID: 10727948 )
- Orotidine 5'-phosphate + Diphosphate ⇌ Orotate + 5-Phospho-alpha-D-ribose 1-diphosphate in the cytosol. orotate phosphoribosyltransferase (EC 2.4.2.10), encoded by UMPS.
- H+ + Orotidine 5'-phosphate → CO2 + UMP in the cytosol. orotidine-5'-phosphate decarboxylase (EC 4.1.1.23), encoded by UMPS.
- ATP + Uridine → ADP + H+ + UMP in the cytosol. uridine kinase (ATP:Uridine) (EC 2.7.1.48), encoded by (UCK2) or (UCK1).